AGORA2 Salmonella enterica subsp enterica serovar Newport str CVM 19470: Methionine and cysteine metabolism
Organism: Salmonella enterica subsp enterica serovar Newport str CVM 19470
29 reactions and 38 genes.

- 5 Methyltetrahydropteroyltri L glutamate + S-Adenosyl-L-homocysteine + H+ <=> S-Adenosyl-L-methionine + Tetrahydropteroyltri L glutamate in the cytosol. Methyltransferase (EC 2.1.1.-), encoded by SEEN470_RS35835 or WP_000154195.1.
- 3 S-Adenosyl-L-methionine <=> 3 5-Methylthioadenosine + 4 H+ + Nicotianamine in the cytosol. S-adenosyl-L-methionine:S-adenosyl-L-methionine 3-amino-3-carboxypropyltransferase, encoded by SEEN470_RS42955 or WP_001667890.1.
- S-Adenosyl-L-homocysteine + H2O <=> Adenosine + L-homocysteine in the cytosol. Adenosylhomocysteinase (EC 3.3.1.1), encoded by WP_001007166.1.
- L-homocysteine + L-serine => L-cystathionine + H2O in the cytosol. Cystathionine Beta-Synthase (EC 4.2.1.22), encoded by 858312.3.3982_5.peg or 858312.3.3993_7.peg or 858312.3.4187_7.peg.
- L-cystathionine + H2O => L-homocysteine + Ammonium + Pyruvate in the cytosol. cystathionine b-lyase (EC 4.4.1.8), encoded by WP_000130262.1 or SEEN470_RS29455.
- 5-Methyltetrahydrofolate + L-homocysteine => H+ + L-methionine + 5,6,7,8-Tetrahydrofolate in the cytosol. Methionine Synthase (EC 2.1.1.13), encoded by 858312.3.3526.peg.
- ATP + H2O + L-methionine => S-Adenosyl-L-methionine + phosphate + Diphosphate in the cytosol. Methionine Adenosyltransferase (EC 2.5.1.6), encoded by SEEN470_RS28250.
- H2O + L-methionine => 2-Oxobutanoate + Methanethiol + Ammonium in the cytosol. methionine g lyase (EC 4.4.1.11), encoded by SEEN470_RS35230.
- H2O + O-Succinyl-L-homoserine <=> 2-Oxobutanoate + H+ + Ammonium + Succinate in the cytosol. O-succinylhomoserine lyase (elimination), reversible (EC 4.2.99.9), encoded by SEEN470_RS45700 or SEEN470_RS30910 or WP_000197213.1.
- L-cysteine + O-Succinyl-L-homoserine <=> L-cystathionine + H+ + Succinate in the cytosol. O-succinylhomoserine lyase reversible (EC 4.2.99.9), encoded by SEEN470_RS30910 or WP_000197213.1 or SEEN470_RS45700.
- L-methionine <=> 2-Aminobut-2-enoate + Methanethiol in the cytosol. L-methionine methanethiol-lyase, encoded by SEEN470_RS35230.
- L-Methionine Sulfoxide + Reduced thioredoxin <=> H2O + L-methionine + Oxidized thioredoxin in the cytosol. L-methionine-S-oxide reductase, reversible (EC 1.8.4.13, 1.8.4.14), encoded by SEEN470_RS39380.
- O-Acetyl-L-serine + Reduced thioredoxin + thiosulfate(2-) <=> Acetate + L-cysteine + H+ + Sulfite + Oxidized thioredoxin in the cytosol. cysteine synthase (Thiosulfate) (EC 2.5.1.47), encoded by SEEN470_RS42955 or WP_001667890.1.
- L-cysteine + H2O => Hydrogen sulfide + Ammonium + Pyruvate in the cytosol. Cysteine Desulfhydrase (EC 4.4.1.1), encoded by WP_000130262.1 or SEEN470_RS29455.
- O-Acetyl-L-serine + Hydrogen sulfide => Acetate + L-cysteine + H+ in the cytosol. cysteine synthase (EC 2.5.1.47), encoded by 858312.3.3982_5.peg or 858312.3.3993_7.peg or 858312.3.4187_7.peg.
- 2-Oxoglutarate + L-cysteine <=> L-glutamate + 3-mercaptopyruvate in the cytosol. Cysteine Transaminase (EC 2.6.1.1, 2.6.1.3), encoded by WP_000612080.1.
- 2-keto-4-methylthiobutyrate + L-glutamate => 2-Oxoglutarate + L-methionine in the cytosol. 2-keto-4-methylthiobutyrate transamination (EC 2.6.1.5, 2.6.1.57), encoded by SEEN470_RS44845.
- 3-mercaptopyruvate + Sulfite => Pyruvate + thiosulfate(2-) in the cytosol. 3-Mercaptopyruvate:Cyanide Sulfurtransferase (EC 2.8.1.2), encoded by SEEN470_RS38145 or WP_000090732.1.
- 3-Sulfolactate <=> H+ + Pyruvate + Sulfite in the cytosol. 3-sulfolactate bisulfite-lyase, encoded by SEEN470_RS46335 or WP_001237790.1.
- 3-Mercaptolactate + NAD+ <=> H+ + 3-mercaptopyruvate + NADH in the cytosol. 3-Mercaptolactate:NAD+ Oxidoreductase (EC 1.1.1.27), encoded by SEEN470_RS25510.
- hydrogen cyanide + 3-mercaptopyruvate => H+ + Pyruvate + thiocyanate in the cytosol. 3-Mercaptopyruvate Sulfurtransferase (EC 2.8.1.2), encoded by SEEN470_RS38145 or WP_000090732.1.
- O-Acetyl-L-homoserine + L-cysteine => Acetate + L-cystathionine + H+ in the cytosol. O-Acetyl-L-homoserine succinate-lyase (adding cysteine) (EC 2.5.1.48), encoded by 858312.3.4549.peg.
- 5 Methyltetrahydropteroyltri L glutamate + L-homocysteine => L-methionine + Tetrahydropteroyltri L glutamate in the cytosol. 5 methyltetrahydropteroyltriglutamate homocysteine S methyltransferase (EC 2.1.1.14), encoded by 858312.3.2476_18.peg.
- S-Adenosyl-L-homocysteine + H2O <=> Adenine + S-Ribosyl-L-homocysteine in the cytosol. S-adenosylhomocysteine nucleosidase reversible (EC 3.2.2.9), encoded by SEEN470_RS27115 and SEEN470_RS27115.
- S-Ribosyl-L-homocysteine => 4,5-dihydroxy-2,3-pentanedione + L-homocysteine in the cytosol. S-ribosylhomocysteine cleavage enzyme (EC 4.4.1.21), encoded by WP_001130193.1 or SEEN470_RS32120.
- L-homoserine + Succinyl-CoA => CoA + O-Succinyl-L-homoserine in the cytosol. homoserine O-succinyltransferase (EC 2.3.1.46), encoded by 858312.3.3518.peg.
- Phosphoadenosine phosphosulfate + Reduced thioredoxin => 2 H+ + adenosine 3,5-bismonophosphate(4-) + Sulfite + Oxidized thioredoxin in the cytosol. RE3009C, encoded by (SEEN470_RS24345 and unknown gene) or WP_000534681.1.
- Acetyl-CoA + L-serine => O-Acetyl-L-serine + CoA in the cytosol. Serine acetyltransferase (EC 2.3.1.30), encoded by 858312.3.250_1.peg.
- L-serine => Ammonium + Pyruvate in the cytosol. L-Serine Ammonia-Lyase Ec:4.3.1.17, encoded by WP_000622071.1 or ((SEEN470_RS30060 or SEEN470_RS27650 or SEEN470_RS29060 or SEEN470_RS39865) and (SEEN470_RS27650 or SEEN470_RS30060 or SEEN470_RS39865 or SEEN470_RS29060)).